output_orthofinder_from_ec042 (PaulineGHG/aucomana): Ac/N-end rule pathway
Organism: an organism or community that the file does not name
6 reactions and 1 gene.

reaction | equation | compartment | EC | gene rule | PMID
RXN-17873: methionine aminopeptidase | an N-terminal-L-methionyl-L-alanyl-[protein] + H2O -> an N-terminal L-alanyl-[protein] + L-methionine | cytosol | - | ECIAI1_0165 | -
RXN-17874: methionine aminopeptidase | an N-terminal-L-methionyl-L-cysteinyl-[protein] + H2O -> an N-terminal L-cysteinyl-[protein] + L-methionine | cytosol | - | ECIAI1_0165 | -
RXN-17875: methionine aminopeptidase | an N-terminal-L-methionyl-glycyl-[protein] + H2O -> an N-terminal glycyl-[protein] + L-methionine | cytosol | - | ECIAI1_0165 | -
RXN-17876: methionine aminopeptidase | an N-terminal-L-methionyl-L-seryl-[protein] + H2O -> an N-terminal L-seryl-[protein] + L-methionine | cytosol | - | ECIAI1_0165 | -
RXN-17877: methionine aminopeptidase | an N-terminal-L-methionyl-L-threonyl-[protein] + H2O -> an N-terminal L-threonyl-[protein] + L-methionine | cytosol | - | ECIAI1_0165 | -
RXN-17878: methionine aminopeptidase | an N-terminal-L-methionyl-L-valyl-[protein] + H2O -> an N-terminal L-valyl-[protein] + L-methionine | cytosol | - | ECIAI1_0165 | -